Phosphonate and phosphinate metabolism in Staphylococcus aureus (strain Mu3 / ATCC 700698)
Subsystem of Path2Models BMID000000141219, a genome-scale metabolic model of Staphylococcus aureus (strain Mu3 / ATCC 700698). It holds 1 reaction and 1 gene.
The model assigns no subsystems; reactions are grouped by the KEGG pathway of their KEGG reaction, so a group may be only a fragment of its pathway. Arrows are two-way because the pipeline did not curate directions.

1. acetyl-CoA:demethylphosphinothricin N-acetyltransferase (MNXR18463_i), EC 2.3.1.-
   H(+) + CoA + N-acetyl demethylphosphinothricin ⇌ acetyl-CoA(4-) + demethyl-phosphinothricin  (intracellular)
   Genes: SAHV_2513